One subsystem of Path2Models BMID000000141040, a genome-scale metabolic model of Salinibacter ruber (strain DSM 13855 / M31): 1 reaction.
The model assigns no subsystems; reactions are grouped by the KEGG pathway of their KEGG reaction, so a group may be only a fragment of its pathway. Arrows are two-way because the pipeline did not curate directions.

- H(+) + L-tryptophan zwitterion <-> CO(2) + tryptaminium in the intracellular. L-Tryptophan decarboxy-lyase (EC 4.1.1.28), no gene assigned.

Subsystem: Indole alkaloid biosynthesis